One subsystem of KBase model GCF_000231385.2, a genome-scale metabolic model of Desulfosporosinus meridiei DSM 13257: 11 reactions and 11 genes.
The model file names no subsystems; reactions are grouped by the subsystem or pathway that their identifiers have in BiGG, VMH, KEGG or MetaCyc, so a group may be only a fragment of its pathway.

1. CoA:apo-[acyl-carrier-protein] pantetheinephosphotransferase, EC 2.7.8.-, 2.7.8.7
   CoA + apo-ACP <-> Adenosine 3-5-bisphosphate + ACP  (cytosol)
   Genes: DESMER_RS02930

2. ATP:pantothenate 4'-phosphotransferase, EC 2.7.1.33
   ATP + PAN <-> ADP + H+ + 4-phosphopantothenate  (cytosol)
   Genes: DESMER_RS00425

3. (R)-4'-Phosphopantothenate:L-cysteine ligase, EC 6.3.2.5
   CTP + L-Cysteine + 4-phosphopantothenate -> PPi + CMP + 2 H+ + (R)-4'-Phosphopantothenoyl-L-cysteine  (cytosol)
   Genes: DESMER_RS18210

4. N-[(R)-4'-Phosphopantothenoyl]-L-cysteine carboxy-lyase, EC 4.1.1.36
   H+ + (R)-4'-Phosphopantothenoyl-L-cysteine -> CO2 + Phosphopantetheine  (cytosol)
   Genes: DESMER_RS18210

5. ATP:pantetheine-4'-phosphate adenylyltransferase, EC 2.7.7.3
   ATP + Phosphopantetheine <-> PPi + Dephospho-CoA  (cytosol)
   Genes: DESMER_RS13785

6. ATP:dephospho-CoA 3'-phosphotransferase, EC 2.7.1.24
   ATP + Dephospho-CoA -> ADP + CoA + H+  (cytosol)
   Genes: DESMER_RS13610

7. (R)-4'-Phosphopantothenate:L-cysteine ligase, EC 6.3.2.5, 6.3.2.51
   ATP + L-Cysteine + 4-phosphopantothenate -> PPi + AMP + 2 H+ + (R)-4'-Phosphopantothenoyl-L-cysteine  (cytosol)
   Genes: DESMER_RS18210

8. (R)-Pantoate:NADP+ 2-oxidoreductase, EC 1.1.1.169
   NADP + Pantoate <-> NADPH + H+ + 2-Dehydropantoate  (cytosol)
   Genes: DESMER_RS13465 or (DESMER_RS16995 and DESMER_RS15150)

9. 5,10-Methylenetetrahydrofolate:3-methyl-2-oxobutanoate hydroxymethyltransferase, EC 2.1.2.11
   H2O + 3-Methyl-2-oxobutanoate + 5-10-Methylenetetrahydrofolate <-> Tetrahydrofolate + 2-Dehydropantoate  (cytosol)
   Genes: DESMER_RS12600 and DESMER_RS15480

10. 2,3-Dihydroxy-3-methylbutanoate:NADP+ oxidoreductase (isomerizing), EC 1.1.1.86
   NADPH + H+ + ALCTT <-> NADP + 2,3-Dihydroxy-isovalerate  (cytosol)
   Genes: DESMER_RS13465

11. 2,3-Dihydroxy-3-methylbutanoate hydro-lyase, EC 4.2.1.9
   2,3-Dihydroxy-isovalerate -> H2O + 3-Methyl-2-oxobutanoate  (cytosol)
   Genes: DESMER_RS13535

Subsystem: Pantothenate and CoA biosynthesis